methyl ketone biosynthesis (engineered) in an organism or community that the file does not name
Subsystem of 380_genome (pavan-kumar-s/community_modelling), a genome-scale metabolic model of an organism or community that the file does not name. It holds 25 reactions and 3 genes.

- NAD + (S)-3-Hydroxybutyryl-CoA ⇌ H+ + NADH + Acetoacetyl-CoA in the cytosol. (S)-3-Hydroxybutanoyl-CoA:NAD+ oxidoreductase (EC 1.1.1.35), encoded by NODE_1_44834_44001 or NODE_2_480521_481351.
- 3-Hydroxypropanoyl-CoA ⇌ H2O + Acrylyl-CoA in the cytosol. 3-Hydroxypropionyl-CoA hydro-lyase (EC 4.2.1.116), no gene assigned.
- NAD + (S)-3-Hydroxyhexadecanoyl-CoA ⇌ H+ + NADH + 3-Oxopalmitoyl-CoA in the cytosol. (S)-3-Hydroxyhexadecanoyl-CoA:NAD+ oxidoreductase (EC 1.1.1.35), encoded by NODE_1_44834_44001 or NODE_2_480521_481351.
- NAD + (S)-3-Hydroxydodecanoyl-CoA ⇌ H+ + NADH + 3-Oxododecanoyl-CoA in the cytosol. (S)-3-Hydroxydodecanoyl-CoA:NAD+ oxidoreductase (EC 1.1.1.35), encoded by NODE_1_44834_44001 or NODE_2_480521_481351.
- NAD + (S)-Hydroxydecanoyl-CoA ⇌ H+ + NADH + 3-Oxodecanoyl-CoA in the cytosol. (S)-Hydroxydecanoyl-CoA:NAD+ oxidoreductase (EC 1.1.1.35), encoded by NODE_1_44834_44001 or NODE_2_480521_481351.
- NAD + (S)-Hydroxyoctanoyl-CoA ⇌ H+ + NADH + 3-Oxooctanoyl-CoA in the cytosol. (S)-Hydroxyoctanoyl-CoA:NAD+ oxidoreductase (EC 1.1.1.35), encoded by NODE_1_44834_44001 or NODE_2_480521_481351.
- NAD + (S)-Hydroxyhexanoyl-CoA ⇌ H+ + NADH + 3-Oxohexanoyl-CoA in the cytosol. (S)-Hydroxyhexanoyl-CoA:NAD+ oxidoreductase (EC 1.1.1.35), encoded by NODE_1_44834_44001 or NODE_2_480521_481351.
- NAD + 3alpha,7alpha,24-Trihydroxy-5beta-cholestanoyl-CoA ⇌ H+ + NADH + 3alpha,7alpha-Dihydroxy-5beta-24-oxocholestanoyl-CoA in the cytosol. 3alpha,7alpha,24-trihydroxy-5beta-cholestanoyl-CoA:NAD+ oxidoreductase (EC 1.1.1.35), encoded by NODE_1_44834_44001 or NODE_2_480521_481351.
- NAD + 3alpha,7alpha,12alpha,24-Tetrahydroxy-5beta-cholestanoyl-CoA ⇌ H+ + NADH + 3alpha,7alpha,12alpha-Trihydroxy-5beta-24-oxocholestanoyl-CoA in the cytosol. 3alpha,7alpha,12alpha,24-tetrahydroxy-5beta-cholestanoyl-CoA:NAD+ oxidoreductase (EC 1.1.1.35), encoded by NODE_1_44834_44001 or NODE_2_480521_481351.
- NAD + (24R,25R)-3alpha,7alpha,12alpha,24-Tetrahydroxy-5beta-cholestan-26- oyl-CoA ⇌ H+ + NADH + 3alpha,7alpha,12alpha-Trihydroxy-5beta-24-oxocholestanoyl-CoA in the cytosol. 3alpha,7alpha,12alpha,24-tetrahydroxy-5beta-cholestanoyl-CoA:NAD+ oxidoreductase (EC 1.1.1.35), encoded by NODE_1_44834_44001 or NODE_2_480521_481351.
- NAD + (Hydroxymethylphenyl)succinyl-CoA ⇌ H+ + NADH + Benzoylsuccinyl-CoA in the cytosol. (3S)-3-Hydroxyacyl-CoA:NAD+ oxidoreductase (EC 1.1.1.35), encoded by NODE_1_44834_44001 or NODE_2_480521_481351.
- H+ + NADH + 3-Oxoadipyl-CoA → NAD + (3S)-3-Hydroxyadipyl-CoA in the cytosol. (S)-3-hydroxyacyl-CoA:NAD+ oxidoreductase (EC 1.1.1.35), encoded by NODE_1_44834_44001 or NODE_2_480521_481351.
- NAD + (S)-3-Hydroxyacyl-CoA ⇌ H+ + NADH + 3-Oxoacyl-CoA in the cytosol. (3S)-3-Hydroxyacyl-CoA:NAD+ oxidoreductase (EC 1.1.1.35), encoded by NODE_1_44834_44001 or NODE_2_480521_481351.
- H+ + NADH + 3-Oxotetradecanoyl-CoA → NAD + (S)-3-Hydroxytetradecanoyl-CoA in the cytosol. (S)-3-Hydroxytetradecanoyl-CoA:NAD+ oxidoreductase (EC 1.1.1.35), encoded by NODE_1_44834_44001 or NODE_2_480521_481351.
- NAD + 3-Hydroxy-OPC8-CoA ⇌ H+ + NADH + 3-Oxo-OPC8-CoA in the cytosol. rxn07680 (EC 1.1.1.35), encoded by NODE_1_44834_44001 or NODE_2_480521_481351.
- NAD + 3-Hydroxy-OPC6-CoA ⇌ H+ + NADH + 3-Oxo-OPC6-CoA in the cytosol. rxn07684 (EC 1.1.1.35), encoded by NODE_1_44834_44001 or NODE_2_480521_481351.
- NAD + 3-Hydroxy-OPC4-CoA ⇌ H+ + NADH + 3-Oxo-OPC4-CoA in the cytosol. rxn07688 (EC 1.1.1.35), encoded by NODE_1_44834_44001 or NODE_2_480521_481351.
- NAD + 3-Hydroxy-5-methylhex-4-enoyl-CoA ⇌ H+ + NADH + 5-Methyl-3-oxo-4-hexenoyl-CoA in the cytosol. 3-hydroxy-5-methylhex-4-enoyl-CoA:NAD+ oxidoreductase (EC 1.1.1.35), encoded by NODE_1_44834_44001 or NODE_2_480521_481351.
- NAD + (S)-3-Hydroxyoctadecanoyl-CoA → H+ + NADH + 3-Oxostearoyl-CoA in the cytosol. 3-hydroxyacyl-CoA dehydrogenase (3-oxooctadecanoyl-CoA) (EC 1.1.1.35), encoded by NODE_1_44834_44001 or NODE_2_480521_481351.
- H+ + O2 + strcoa → H2O2 + (2E)-Octadecenoyl-CoA in the cytosol. acyl-CoA oxidase (octadecanoyl-CoA), peroxisomal (EC 1.3.3.6), encoded by NODE_6_229229_230272.
- O2 + Palmitoyl-CoA → H2O2 + (2E)-Hexadecenoyl-CoA in the cytosol. acyl-CoA oxidase (hexadecanoyl-CoA), peroxisomal (EC 1.3.3.6), encoded by NODE_6_229229_230272.
- O2 + Myristoyl-CoA → H2O2 + (2E)-Tetradecenoyl-CoA in the cytosol. acyl-CoA oxidase (EC 1.3.3.6), encoded by NODE_6_229229_230272.
- O2 + Lauroyl-CoA → H2O2 + (2E)-Dodecenoyl-CoA in the cytosol. acyl-CoA oxidase (dodecanoyl-CoA), peroxisomal (EC 1.3.3.6), encoded by NODE_6_229229_230272.
- O2 + Decanoyl-CoA → H2O2 + (2E)-Decenoyl-CoA in the cytosol. acyl-CoA oxidase (decanoyl-CoA), peroxisomal (EC 1.3.3.6), encoded by NODE_6_229229_230272.
- NAD + (2R)-3-hydroxy-2-methylpropanoate ⇌ H+ + NADH + (2S)-2-methyl-3-oxopropanoate in the cytosol. 3-Hydroxy-2-methylpropanoate:NAD+ oxidoreductase (EC 1.1.1.35), encoded by NODE_1_44834_44001 or NODE_2_480521_481351.

Genes: NODE_1_44834_44001, NODE_2_480521_481351, NODE_6_229229_230272